Butirosin and neomycin biosynthesis in Leptospirillum ferrooxidans (strain C2-3)
Subsystem of Path2Models BMID000000140604, a genome-scale metabolic model of Leptospirillum ferrooxidans (strain C2-3). It holds 1 reaction and 1 gene.
The model assigns no subsystems; reactions are grouped by the KEGG pathway of their KEGG reaction, so a group may be only a fragment of its pathway. Arrows are two-way because the pipeline did not curate directions.

- H(+) + beta-D-glucose 6-phosphate(2-) + ADP <-> ATP + D-glucopyranose in the intracellular. ATP:D-glucose 6-phosphotransferase (EC 2.7.1.1, 2.7.1.2), encoded by LFE_0834.